# Metabolic pathways - Hymenobacter sp. DG25B (part 6 of 6)
KEGG pathway hyd01100
Organism: Hymenobacter sp. DG25B (Prokaryotes > Bacteria > Bacteroidota > Hymenobacter)
Derived from the reference map by orthology, which does not show that the pathway is active here.

[Further reactions]
- 4-Guanidinobutanamide <=> 4-Guanidinobutanoate. 4-Guanidinobutanamide + H2O <=> 4-Guanidinobutanoate + Ammonia (R03180, EC 3.5.1.4). Catalysed by amidase: PK28_12785.
- 4-Guanidinobutanoate <=> 4-Aminobutanoate. 4-Guanidinobutanoate + H2O <=> 4-Aminobutanoate + Urea (R01990, EC 3.5.3.7). Catalysed by guanidinobutyrase: PK28_12445.
- Indole <=> L-Tryptophan. L-Serine + Indole <=> L-Tryptophan + H2O (R00674, EC 4.2.1.20). Catalysed by tryptophan synthase alpha chain: PK28_08135; tryptophan synthase beta chain: PK28_08130.
- Pyridoxal phosphate <=> Pyridoxamine phosphate. Pyridoxamine phosphate + H2O + Oxygen <=> Pyridoxal phosphate + Ammonia + Hydrogen peroxide (R00277, EC 1.4.3.5). Catalysed by pyridoxamine 5'-phosphate oxidase: PK28_10310.
- D-Glucono-1,5-lactone <=> beta-D-Glucose. beta-D-Glucose + NAD+ <=> D-Glucono-1,5-lactone + NADH + H+ (R01520, EC 1.1.1.47). Catalysed by glucose 1-dehydrogenase: PK28_07645.
- D-Glucono-1,5-lactone <=> beta-D-Glucose. beta-D-Glucose + NADP+ <=> D-Glucono-1,5-lactone + NADPH + H+ (R01521, EC 1.1.1.47). Catalysed by glucose 1-dehydrogenase: PK28_07645.
- O-Phospho-L-serine <=> L-Cysteine. O-Phospho-L-serine + Hydrogen sulfide <=> L-Cysteine + Orthophosphate (R07274, EC 2.5.1.47). Catalysed by cysteine synthase: PK28_05710.
- dTTP <=> dTMP. dTTP + H2O <=> dTMP + Diphosphate (R11323, EC 3.6.1.-). Catalysed by nucleoside triphosphate pyrophosphatase: PK28_10330.
- Thymidine <=> dTMP. dTMP + H2O <=> Thymidine + Orthophosphate (R01569, EC 3.1.3.5). Catalysed by 5'-nucleotidase: PK28_14155.
- 7,8-Diaminononanoate <=> 8-Amino-7-(carboxyamino)nonanoate. 7,8-Diaminononanoate + CO2 <=> 8-Amino-7-(carboxyamino)nonanoate (R12933, EC 6.3.3.3). Catalysed by dethiobiotin synthetase: PK28_12525.
- 3-Hydroxypimeloyl-CoA <=> 3-Oxopimeloyl-CoA. 3-Hydroxypimeloyl-CoA + NAD+ <=> 3-Oxopimeloyl-CoA + NADH + H+ (R05305, EC 1.1.1.35). Catalysed by 3-hydroxyacyl-CoA dehydrogenase: PK28_03835.
- 3-Oxopimeloyl-CoA <=> Glutaryl-CoA. 3-Oxopimeloyl-CoA + CoA <=> Glutaryl-CoA + Acetyl-CoA (R05586, EC 2.3.1.16). Catalysed by acetyl-CoA acyltransferase: PK28_03840.
- Biotin <=> Biotinyl-5'-AMP. ATP + Biotin <=> Diphosphate + Biotinyl-5'-AMP (R01074, EC 6.3.4.15). Catalysed by BirA family transcriptional regulator, biotin operon repressor / biotin---[acetyl-CoA-carboxylase] ligase: PK28_14760.
- Biotinyl-5'-AMP <=> Holo-[carboxylase]. Biotinyl-5'-AMP + Apo-[carboxylase] <=> AMP + Holo-[carboxylase] (R05145, EC 6.3.4.15). Catalysed by BirA family transcriptional regulator, biotin operon repressor / biotin---[acetyl-CoA-carboxylase] ligase: PK28_14760.
- HCO3- <=> CO2. HCO3- + H+ <=> CO2 + H2O (R10092, EC 4.2.1.1). Catalysed by carbonic anhydrase: PK28_01010.
- Starch <=> alpha-D-Glucose. Starch + H2O <=> D-Glucose + Starch (R01790, EC 3.2.1.3). Catalysed by glucan 1,4-alpha-glucosidase: PK28_12565, PK28_17675.
- Starch <=> Dextrin. Starch <=> Dextrin + Maltose (R02112, EC 3.2.1.1, 3.2.1.133). Catalysed by alpha-amylase: PK28_15425; cyclomaltodextrinase / maltogenic alpha-amylase / neopullulanase: PK28_17550.
- Cyclomaltodextrin <=> Maltodextrin. Cyclomaltodextrin + H2O <=> Maltodextrin (R03122, EC 3.2.1.54). Catalysed by cyclomaltodextrinase / maltogenic alpha-amylase / neopullulanase: PK28_17550.
- Maltodextrin <=> Maltose. Maltodextrin + H2O <=> Maltose (R11262, EC 3.2.1.1, 3.2.1.133). Catalysed by alpha-amylase: PK28_15425; cyclomaltodextrinase / maltogenic alpha-amylase / neopullulanase: PK28_17550.
- Maltose <=> D-Glucose. Maltose + H2O <=> 2 D-Glucose (R00028, EC 3.2.1.20). Catalysed by alpha-glucosidase: PK28_13435.
- Maltose <=> D-Glucose. Maltose + Orthophosphate <=> D-Glucose + beta-D-Glucose 1-phosphate (R01555, EC 2.4.1.8). Catalysed by maltose phosphorylase: PK28_01440.
- Maltose <=> D-Glucose. Amylose + n D-Glucose <=> n Maltose (R05196, EC 2.4.1.25). Catalysed by 4-alpha-glucanotransferase: PK28_00900.
- Tetrahydrobiopterin <=> 4a-Hydroxytetrahydrobiopterin. L-Phenylalanine + Tetrahydrobiopterin + Oxygen <=> L-Tyrosine + 4a-Hydroxytetrahydrobiopterin (R07211, EC 1.14.16.1). Catalysed by phenylalanine-4-hydroxylase: PK28_08145, PK28_08150.
- 4a-Hydroxytetrahydrobiopterin <=> Dihydrobiopterin. 4a-Hydroxytetrahydrobiopterin <=> Dihydrobiopterin + H2O (R04734, EC 4.2.1.96). Catalysed by 4a-hydroxytetrahydrobiopterin dehydratase: PK28_01620.
- Tetrahydrobiopterin <=> 7,8-Dihydrobiopterin. Tetrahydrobiopterin + NADP+ <=> 7,8-Dihydrobiopterin + NADPH + H+ (R11765, EC 1.5.1.3). Catalysed by dihydrofolate reductase: PK28_12025.
- Naringenin <=> Naringenin 7-O-beta-D-glucoside. Naringenin 7-O-beta-D-glucoside + H2O <=> Naringenin + beta-D-Glucose (R13081, EC 3.2.1.21). Catalysed by beta-glucosidase: PK28_04950; beta-glucosidase: PK28_00850.
- (S)-4-Hydroxymandelonitrile <=> Dhurrin. Dhurrin + H2O <=> (S)-4-Hydroxymandelonitrile + beta-D-Glucose (R10035, EC 3.2.1.21). Catalysed by beta-glucosidase: PK28_04950; beta-glucosidase: PK28_00850.
- N-Acylsphingosine <=> Glucosylceramide. Glucosylceramide + H2O <=> D-Glucose + N-Acylsphingosine (R01498, EC 3.2.1.45). Catalysed by glucosylceramidase: PK28_07220.
- Molybdoenzyme molybdenum cofactor <=> Guanylyl molybdenum cofactor. Molybdoenzyme molybdenum cofactor + GTP <=> Guanylyl molybdenum cofactor + Diphosphate (R11581, EC 2.7.7.77). Catalysed by molybdenum cofactor guanylyltransferase: PK28_00975.
- Molybdoenzyme molybdenum cofactor <=> Cytidylyl molybdenum cofactor. Molybdoenzyme molybdenum cofactor + CTP <=> Cytidylyl molybdenum cofactor + Diphosphate (R11582, EC 2.7.7.76). Catalysed by molybdenum cofactor cytidylyltransferase: PK28_07940.
- Propanoate <=> Propanoyl-CoA. ATP + Propanoate + CoA <=> AMP + Diphosphate + Propanoyl-CoA (R00925, EC 6.2.1.1, 6.2.1.17). Catalysed by acetyl-CoA synthetase: PK28_09335; propionyl-CoA synthetase: prpE (PK28_09330).
- Propanoate <=> Propanoyl phosphate. ATP + Propanoate <=> ADP + Propanoyl phosphate (R01353, EC 2.7.2.1). Catalysed by acetate kinase: PK28_06540.
- D-Tagatose 6-phosphate <=> D-Tagatose 1,6-bisphosphate. D-Tagatose 6-phosphate + ATP <=> D-Tagatose 1,6-bisphosphate + ADP (R03236, EC 2.7.1.11). Catalysed by 6-phosphofructokinase 1: PK28_11640; 6-phosphofructokinase 2: PK28_04755.
- D-Tagatose 6-phosphate <=> D-Tagatose 1,6-bisphosphate. CTP + D-Tagatose 6-phosphate <=> CDP + D-Tagatose 1,6-bisphosphate (R03237, EC 2.7.1.11). Catalysed by 6-phosphofructokinase 1: PK28_11640; 6-phosphofructokinase 2: PK28_04755.
- D-Tagatose 6-phosphate <=> D-Tagatose 1,6-bisphosphate. UTP + D-Tagatose 6-phosphate <=> UDP + D-Tagatose 1,6-bisphosphate (R03238, EC 2.7.1.11). Catalysed by 6-phosphofructokinase 1: PK28_11640; 6-phosphofructokinase 2: PK28_04755.
- D-Tagatose 6-phosphate <=> D-Tagatose 1,6-bisphosphate. ITP + D-Tagatose 6-phosphate <=> IDP + D-Tagatose 1,6-bisphosphate (R03239, EC 2.7.1.11). Catalysed by 6-phosphofructokinase 1: PK28_11640; 6-phosphofructokinase 2: PK28_04755.
- myo-Inositol 4-phosphate <=> myo-Inositol. myo-Inositol 4-phosphate + H2O <=> myo-Inositol + Orthophosphate (R01186, EC 3.1.3.25). Catalysed by myo-inositol-1(or 4)-monophosphatase: PK28_01640.
- Putrescine <=> N-Acetylputrescine. Acetyl-CoA + Putrescine <=> CoA + N-Acetylputrescine (R01154, EC 2.3.1.57). Catalysed by diamine N-acetyltransferase: PK28_15395.
- Creatinine <=> N-Methylhydantoin. Creatinine + H2O <=> N-Methylhydantoin + Ammonia (R02922, EC 3.5.4.21). Catalysed by cytosine/creatinine deaminase: PK28_11055.
- L-Glutamate 5-semialdehyde <=> L-Glutamate. L-Glutamate 5-semialdehyde + NAD+ + H2O <=> L-Glutamate + NADH + H+ (R00245, EC 1.2.1.88). Catalysed by 1-pyrroline-5-carboxylate dehydrogenase: PK28_04630.
- 3'-Phosphoadenylyl sulfate <=> Adenylyl sulfate. 3'-Phosphoadenylyl sulfate + H2O <=> Adenylyl sulfate + Orthophosphate (R00508, EC 3.1.3.7). Catalysed by bifunctional oligoribonuclease and PAP phosphatase NrnA: PK28_04415.
- D-Galactose <=> D-Tagatose (R13545, EC 5.3.1.4). Catalysed by L-arabinose isomerase: PK28_16755.
- UDP-L-arabinose <=> UDP-L-arabinofuranose (R09009, EC 5.4.99.9). Catalysed by UDP-galactopyranose mutase: PK28_15385.
- Lactose <=> alpha-D-Glucose + D-Galactose. Lactose + H2O <=> alpha-D-Glucose + D-Galactose (R01678, EC 3.2.1.23). Catalysed by beta-galactosidase: PK28_17475.
- sn-Glycerol 3-phosphate <=> Glycerone phosphate. sn-Glycerol 3-phosphate + NAD+ <=> Glycerone phosphate + NADH + H+ (R00842, EC 1.1.1.94). Catalysed by glycerol-3-phosphate dehydrogenase (NAD(P)+): PK28_10355.
- sn-Glycerol 3-phosphate <=> Glycerone phosphate. sn-Glycerol 3-phosphate + NADP+ <=> Glycerone phosphate + NADPH + H+ (R00844, EC 1.1.1.94). Catalysed by glycerol-3-phosphate dehydrogenase (NAD(P)+): PK28_10355.
- sn-Glycerol 3-phosphate <=> 1-Acyl-sn-glycerol 3-phosphate. Acyl phosphate + sn-Glycerol 3-phosphate <=> 1-Acyl-sn-glycerol 3-phosphate + Orthophosphate (R12241, EC 2.3.1.275). Catalysed by acyl phosphate:glycerol-3-phosphate acyltransferase: PK28_04020.
- 1,2-Diacyl-sn-glycerol <=> Phosphatidate. ATP + 1,2-Diacyl-sn-glycerol <=> ADP + Phosphatidate (R02240, EC 2.7.1.107). Catalysed by diacylglycerol kinase (ATP): PK28_01760.
- N-Acetyl-D-glucosamine 6-phosphate <=> N-Acetylmuramic acid 6-phosphate. (R)-Lactate + N-Acetyl-D-glucosamine 6-phosphate <=> N-Acetylmuramic acid 6-phosphate + H2O (R08555, EC 4.2.1.126). Catalysed by N-acetylmuramic acid 6-phosphate etherase: PK28_03810.
- Globotriaosylceramide <=> Globoside. H2O + Globoside <=> N-Acetyl-D-galactosamine + Globotriaosylceramide (R05963, EC 3.2.1.52). Catalysed by hexosaminidase: PK28_13780.
- GM3 <=> GM2. GM2 + H2O <=> GM3 + N-Acetyl-D-galactosamine (R06004, EC 3.2.1.52). Catalysed by hexosaminidase: PK28_13780.
- D-Glucose 6-phosphate <=> D-Glucose. ATP + D-Glucose <=> ADP + D-Glucose 6-phosphate (R00299, EC 2.7.1.2). Catalysed by glucokinase: PK28_17700.
- D-Glucose 6-phosphate <=> D-Fructose 6-phosphate (R00771, EC 5.3.1.9). Catalysed by glucose/mannose-6-phosphate isomerase: PK28_03310.
- Lactosylceramide <=> Glucosylceramide. Lactosylceramide + H2O <=> Glucosylceramide + D-Galactose (R03355, EC 3.2.1.23). Catalysed by beta-galactosidase: PK28_17475.
- Lactosylceramide sulfate <=> Gangliotriaosylceramide-II3 sulfate. Gangliotriaosylceramide-II3 sulfate + H2O <=> Lactosylceramide sulfate + N-Acetyl-D-galactosamine (R12963, EC 3.2.1.52). Catalysed by hexosaminidase: PK28_13780.
- Glutathione <=> Cys-Gly. Glutathione + H2O <=> Cys-Gly + L-Glutamate (R00494, EC 3.4.19.13). Catalysed by gamma-glutamyltranspeptidase / glutathione hydrolase: PK28_13455, PK28_17820.
- Cys-Gly <=> Glycine + L-Cysteine. Cys-Gly + H2O <=> L-Cysteine + Glycine (R00899, EC 3.4.11.1, 3.4.11.2). Catalysed by leucyl aminopeptidase: PK28_11265; aminopeptidase N: PK28_02950, PK28_15715.
- Glutathione <=> (5-L-Glutamyl)-L-amino acid. Glutathione + L-Amino acid <=> Cys-Gly + (5-L-Glutamyl)-L-amino acid (R01262, EC 2.3.2.2). Catalysed by gamma-glutamyltranspeptidase / glutathione hydrolase: PK28_13455, PK28_17820.
- R-S-Glutathione <=> R-S-Cysteinylglycine. R-S-Glutathione + H2O <=> R-S-Cysteinylglycine + L-Glutamate (R03916, EC 2.3.2.2). Catalysed by gamma-glutamyltranspeptidase / glutathione hydrolase: PK28_13455, PK28_17820.
- R-S-Cysteinylglycine <=> S-Substituted L-cysteine. R-S-Cysteinylglycine + H2O <=> S-Substituted L-cysteine + Glycine (R04951, EC 3.4.11.1, 3.4.11.2). Catalysed by leucyl aminopeptidase: PK28_11265; aminopeptidase N: PK28_02950, PK28_15715.
- Glutathione disulfide <=> Glutathione. Hydrogen peroxide + 2 Glutathione <=> Glutathione disulfide + 2 H2O (R00274, EC 1.11.1.9). Catalysed by glutathione peroxidase: PK28_13110.
- Peptide <=> L-Proline. Peptide + H2O <=> L-Proline + Peptide (R00135, EC 3.4.11.5). Catalysed by proline iminopeptidase: PK28_12475, PK28_12900.
- 4-Hydroxy-2-oxoglutarate <=> Glyoxylate. 4-Hydroxy-2-oxoglutarate <=> Pyruvate + Glyoxylate (R00470, EC 4.1.3.42). Catalysed by 2-dehydro-3-deoxyphosphogluconate aldolase / (4S)-4-hydroxy-2-oxoglutarate aldolase: PK28_04665, PK28_17960.
- L-Asparagine <=> L-Aspartate. L-Asparagine + H2O <=> L-Aspartate + Ammonia (R00485, EC 3.5.1.1). Catalysed by L-asparaginase: PK28_07865; L-asparaginase / beta-aspartyl-peptidase: PK28_14550.
- L-Asparagine <=> L-Aspartate. ATP + L-Aspartate + L-Glutamine + H2O <=> AMP + Diphosphate + L-Asparagine + L-Glutamate (R00578, EC 6.3.5.4). Catalysed by asparagine synthase (glutamine-hydrolysing): PK28_05750.
- ITP <=> IMP. ITP + H2O <=> IMP + Diphosphate (R00720, EC 3.6.1.66). Catalysed by XTP/dITP diphosphohydrolase: PK28_14905.
- ITP <=> IDP. ATP + IDP <=> ADP + ITP (R00722, EC 2.7.4.6). Catalysed by nucleoside-diphosphate kinase: PK28_04420.
- Ethanol <=> Acetaldehyde. Ethanol + NADP+ <=> Acetaldehyde + NADPH + H+ (R00746, EC 1.1.1.2). Catalysed by alcohol dehydrogenase (NADP+): PK28_04870.
- Dolichyl phosphate D-mannose <=> GDP-mannose + Dolichyl phosphate. GDP-mannose + Dolichyl phosphate <=> GDP + Dolichyl phosphate D-mannose (R01009, EC 2.4.1.83). Catalysed by dolichol-phosphate mannosyltransferase: PK28_13145.
- O-Acetyl-L-homoserine <=> L-Homocysteine. O-Acetyl-L-homoserine + Hydrogen sulfide <=> L-Homocysteine + Acetate (R01287, EC 2.5.1.49). Catalysed by O-acetylhomoserine (thiol)-lyase: PK28_16090.
- 2-Oxosuccinamate <=> Oxaloacetate. 2-Oxosuccinamate + H2O <=> Oxaloacetate + Ammonia (R00348, EC 3.5.1.3). Catalysed by omega-amidase: PK28_16520.
- Acyl-[acyl-carrier protein] <=> trans-2,3-Dehydroacyl-[acyl-carrier protein]. Acyl-[acyl-carrier protein] + NADP+ <=> trans-2,3-Dehydroacyl-[acyl-carrier protein] + NADPH + H+ (R01404, EC 1.3.1.10). Catalysed by enoyl-[acyl-carrier protein] reductase I: PK28_05960.
- 5-Methylcytosine <=> Thymine. 5-Methylcytosine + H2O <=> Thymine + Ammonia (R01411, EC 3.5.4.1). Catalysed by cytosine/creatinine deaminase: PK28_11055.
- 1,4-beta-D-Xylan <=> D-Xylose. D-Xylose + 1,4-beta-D-Xylan <=> 1,4-beta-D-Xylan + H2O (R01433, EC 3.2.1.37). Catalysed by xylan 1,4-beta-xylosidase: PK28_04955, PK28_16850.
- Cob(I)alamin <=> Cobamide coenzyme. ATP + Cob(I)alamin <=> Triphosphate + Cobamide coenzyme (R01492, EC 2.5.1.17). Catalysed by cob(I)alamin adenosyltransferase: PK28_14060.
- Deoxycytidine <=> dCMP. dCMP + H2O <=> Deoxycytidine + Orthophosphate (R01664, EC 3.1.3.5). Catalysed by 5'-nucleotidase: PK28_14155.
- Deoxycytidine <=> dCMP. ATP + Deoxycytidine <=> ADP + dCMP (R01666, EC 2.7.1.74). Catalysed by deoxyadenosine/deoxycytidine kinase: PK28_06295.
- Pyridoxal <=> Pyridoxine. Pyridoxine + NADP+ <=> Pyridoxal + NADPH + H+ (R01708, EC 1.1.1.65). Catalysed by pyridoxine 4-dehydrogenase: PK28_09635.
- Pyridoxal <=> Pyridoxamine. Pyridoxamine + H2O + Oxygen <=> Pyridoxal + Ammonia + Hydrogen peroxide (R01710, EC 1.4.3.5). Catalysed by pyridoxamine 5'-phosphate oxidase: PK28_10310.
- Pyridoxal <=> Pyridoxine. Pyridoxine + Oxygen <=> Pyridoxal + Hydrogen peroxide (R01711, EC 1.4.3.5). Catalysed by pyridoxamine 5'-phosphate oxidase: PK28_10310.
- (R)-S-Lactoylglutathione <=> (R)-Lactate. (R)-S-Lactoylglutathione + H2O <=> Glutathione + (R)-Lactate (R01736, EC 3.1.2.6). Catalysed by hydroxyacylglutathione hydrolase: PK28_04235, PK28_06685, PK28_07505.
- 2-Keto-D-gluconic acid <=> D-Gluconic acid. D-Gluconic acid + FAD <=> 2-Keto-D-gluconic acid + FADH2 (R01741, EC 1.1.99.3). Catalysed by gluconate 2-dehydrogenase gamma chain: PK28_00860.
- O-Acetyl-L-homoserine <=> L-Homoserine. Acetyl-CoA + L-Homoserine <=> CoA + O-Acetyl-L-homoserine (R01776, EC 2.3.1.31). Catalysed by homoserine O-acetyltransferase/O-succinyltransferase: PK28_16095.
- O-Acetyl-L-homoserine <=> L-Homocysteine. O-Acetyl-L-homoserine + Thiosulfate + Thioredoxin + H+ <=> L-Homocysteine + Sulfite + Thioredoxin disulfide + Acetate (R02026). Catalysed by O-acetylhomoserine (thiol)-lyase: PK28_16090.
- Nicotinamide-beta-riboside <=> Nicotinamide. Nicotinamide-beta-riboside + Orthophosphate <=> Nicotinamide + alpha-D-Ribose 1-phosphate (R02294, EC 2.4.2.1). Catalysed by purine-nucleoside phosphorylase: PK28_06610.
- Nicotinamide-beta-riboside <=> Nicotinamide D-ribonucleotide. Nicotinamide D-ribonucleotide + H2O <=> Nicotinamide-beta-riboside + Orthophosphate (R02323, EC 3.1.3.5). Catalysed by 5'-nucleotidase: PK28_14155.
- Nicotinamide D-ribonucleotide <=> NAD+. ATP + Nicotinamide D-ribonucleotide <=> Diphosphate + NAD+ (R00137, EC 2.7.7.18). Catalysed by nicotinate-nucleotide adenylyltransferase: PK28_15735.
- Nicotinamide D-ribonucleotide <=> Nicotinate D-ribonucleotide. Nicotinamide D-ribonucleotide + H2O <=> Nicotinate D-ribonucleotide + Ammonia (R02322, EC 3.5.1.42). Catalysed by nicotinamide-nucleotide amidase: PK28_06260.
- Deoxycytidine <=> Deoxyuridine. Deoxycytidine + H2O <=> Deoxyuridine + Ammonia (R02485, EC 3.5.4.5). Catalysed by cytidine deaminase: PK28_09065.
- Deoxyuridine <=> dUMP. dUMP + H2O <=> Deoxyuridine + Orthophosphate (R02102, EC 3.1.3.5). Catalysed by 5'-nucleotidase: PK28_14155.
- Deoxyuridine <=> Uracil. Deoxyuridine + Orthophosphate <=> Uracil + 2-Deoxy-D-ribose 1-phosphate (R02484, EC 2.4.2.3, 2.4.2.1). Catalysed by uridine phosphorylase: PK28_09145; purine-nucleoside phosphorylase: PK28_06610.
- beta-D-Fructose 6-phosphate <=> alpha-D-Glucose 6-phosphate. alpha-D-Glucose 6-phosphate <=> beta-D-Fructose 6-phosphate (R02740, EC 5.3.1.9). Catalysed by glucose/mannose-6-phosphate isomerase: PK28_03310.
- 2-Deoxy-D-ribose 5-phosphate <=> D-Glyceraldehyde 3-phosphate. 2-Deoxy-D-ribose 5-phosphate <=> D-Glyceraldehyde 3-phosphate + Acetaldehyde (R01066, EC 4.1.2.4). Catalysed by deoxyribose-phosphate aldolase: PK28_15370.
- 3-Oxoacyl-[acyl-carrier protein] <=> (3R)-3-Hydroxyacyl-[acyl-carrier protein]. (3R)-3-Hydroxyacyl-[acyl-carrier protein] + NADP+ <=> 3-Oxoacyl-[acyl-carrier protein] + NADPH + H+ (R02767, EC 1.1.1.100). Catalysed by 3-oxoacyl-[acyl-carrier protein] reductase: PK28_02670, PK28_06535, PK28_06560, PK28_08195.
- (3R)-3-Hydroxyacyl-[acyl-carrier protein] <=> trans-2,3-Dehydroacyl-[acyl-carrier protein]. (3R)-3-Hydroxyacyl-[acyl-carrier protein] <=> trans-2,3-Dehydroacyl-[acyl-carrier protein] + H2O (R10208, EC 4.2.1.59). Catalysed by UDP-3-O-[3-hydroxymyristoyl] N-acetylglucosamine deacetylase / 3-hydroxyacyl-[acyl-carrier-protein] dehydratase: PK28_09210.
- UDP-N-acetylmuramoyl-L-alanine <=> UDP-N-acetylmuramoyl-L-alanyl-D-glutamate. ATP + UDP-N-acetylmuramoyl-L-alanine + D-Glutamate <=> ADP + Orthophosphate + UDP-N-acetylmuramoyl-L-alanyl-D-glutamate (R02783, EC 6.3.2.9). Catalysed by UDP-N-acetylmuramoylalanine--D-glutamate ligase: PK28_06890.
- UDP-N-acetylmuramoyl-L-alanyl-gamma-D-glutamyl-L-lysine <=> UDPMurNAc(oyl-L-Ala-D-gamma-Glu-L-Lys-D-Ala-D-Ala). ATP + UDP-N-acetylmuramoyl-L-alanyl-gamma-D-glutamyl-L-lysine + D-Alanyl-D-alanine <=> ADP + Orthophosphate + UDPMurNAc(oyl-L-Ala-D-gamma-Glu-L-Lys-D-Ala-D-Ala) (R04573, EC 6.3.2.10). Catalysed by Alr-MurF fusion protein: PK28_03585; UDP-N-acetylmuramoyl-tripeptide--D-alanyl-D-alanine ligase: PK28_16530.
- UDPMurNAc(oyl-L-Ala-D-gamma-Glu-L-Lys-D-Ala-D-Ala) <=> MurAc(oyl-L-Ala-D-gamma-Glu-L-Lys-D-Ala-D-Ala)-diphospho-undecaprenol. UDPMurNAc(oyl-L-Ala-D-gamma-Glu-L-Lys-D-Ala-D-Ala) + di-trans,poly-cis-Undecaprenyl phosphate <=> UMP + MurAc(oyl-L-Ala-D-gamma-Glu-L-Lys-D-Ala-D-Ala)-diphospho-undecaprenol (R05629, EC 2.7.8.13). Catalysed by phospho-N-acetylmuramoyl-pentapeptide-transferase: PK28_06885.
- MurAc(oyl-L-Ala-D-gamma-Glu-L-Lys-D-Ala-D-Ala)-diphospho-undecaprenol <=> Undecaprenyl-diphospho-N-acetylmuramoyl-(N-acetylglucosamine)-L-alanyl-gamma-D-glutamyl-L-lysyl-D-alanyl-D-alanine. MurAc(oyl-L-Ala-D-gamma-Glu-L-Lys-D-Ala-D-Ala)-diphospho-undecaprenol + UDP-N-acetyl-alpha-D-glucosamine <=> Undecaprenyl-diphospho-N-acetylmuramoyl-(N-acetylglucosamine)-L-alanyl-gamma-D-glutamyl-L-lysyl-D-alanyl-D-alanine + UDP (R05662, EC 2.4.1.227). Catalysed by UDP-N-acetylglucosamine--N-acetylmuramyl-(pentapeptide) pyrophosphoryl-undecaprenol N-acetylglucosamine transferase: PK28_06900.
- XTP <=> Xanthosine 5'-phosphate. XTP + H2O <=> Xanthosine 5'-phosphate + Diphosphate (R02720, EC 3.6.1.66). Catalysed by XTP/dITP diphosphohydrolase: PK28_14905.
- Pantetheine <=> Pantetheine 4'-phosphate. ATP + Pantetheine <=> ADP + Pantetheine 4'-phosphate (R02971, EC 2.7.1.33). Catalysed by type III pantothenate kinase: PK28_01970.
- Leukotriene B4 <=> Leukotriene A4. Leukotriene A4 + H2O <=> Leukotriene B4 (R03057, EC 3.3.2.6). Catalysed by leukotriene-A4 hydrolase: PK28_10935.
- UDP-N-acetylmuramoyl-L-alanine <=> UDP-N-acetylmuramate. ATP + UDP-N-acetylmuramate + L-Alanine <=> ADP + Orthophosphate + UDP-N-acetylmuramoyl-L-alanine (R03193, EC 6.3.2.8). Catalysed by UDP-N-acetylmuramate--alanine ligase: PK28_06905.
- Carbamate <=> Carbamoyl phosphate. ATP + Carbamate <=> ADP + Carbamoyl phosphate (R01395, EC 6.3.5.5). Catalysed by carbamoyl-phosphate synthase large subunit: PK28_05280, PK28_11910; carbamoyl-phosphate synthase small subunit: PK28_05285, PK28_11905.
- D-Allose 6-phosphate <=> D-Allulose 6-phosphate (R09030, EC 5.3.1.6). Catalysed by ribose 5-phosphate isomerase B: PK28_01575.
- Hydrogen selenide <=> Selenophosphoric acid. ATP + Hydrogen selenide + H2O <=> AMP + Selenophosphoric acid + Orthophosphate (R03595, EC 2.7.9.3). Catalysed by selenide, water dikinase: PK28_03625.
- Glutaminyl-tRNA <=> L-Glutamyl-tRNA(Gln). Glutaminyl-tRNA + L-Glutamate + Orthophosphate + ADP <=> L-Glutamyl-tRNA(Gln) + L-Glutamine + ATP + H2O (R03905, EC 6.3.5.7). Catalysed by aspartyl-tRNA(Asn)/glutamyl-tRNA(Gln) amidotransferase subunit A: gatA (PK28_16235); aspartyl-tRNA(Asn)/glutamyl-tRNA(Gln) amidotransferase subunit B: gatB (PK28_10500); aspartyl-tRNA(Asn)/glutamyl-tRNA(Gln) amidotransferase subunit C: PK28_14045.
- 3-Hydroxyisovaleryl-CoA <=> 3-Methylcrotonyl-CoA. 3-Hydroxyisovaleryl-CoA <=> 3-Methylcrotonyl-CoA + H2O (R04137, EC 4.2.1.17). Catalysed by enoyl-CoA hydratase: PK28_09005.
- Globoside <=> alpha-D-Galactosyl-(1->4)-beta-D-galactosyl-(1->4)-beta-D-glucosyl-(1<->1)-ceramide. alpha-D-Galactosyl-(1->4)-beta-D-galactosyl-(1->4)-beta-D-glucosyl-(1<->1)-ceramide + N-Acetyl-D-galactosamine <=> Globoside + H2O (R04184, EC 3.2.1.52). Catalysed by hexosaminidase: PK28_13780.
- (2S,3S)-3-Hydroxy-2-methylbutanoyl-CoA <=> 2-Methylbut-2-enoyl-CoA. (2S,3S)-3-Hydroxy-2-methylbutanoyl-CoA <=> 2-Methylbut-2-enoyl-CoA + H2O (R04204, EC 4.2.1.17). Catalysed by enoyl-CoA hydratase: PK28_09005.
- N-Acetyl-D-galactosaminyl-(N-acetylneuraminyl)-D-galactosyl-D-glucosylceramide <=> GM3. N-Acetyl-D-galactosaminyl-(N-acetylneuraminyl)-D-galactosyl-D-glucosylceramide + H2O <=> GM3 + N-Acetyl-D-galactosamine (R04586, EC 3.2.1.52). Catalysed by hexosaminidase: PK28_13780.
- Selenohomocysteine <=> L-Selenomethionine. Selenohomocysteine + 5-Methyltetrahydropteroyltri-L-glutamate <=> L-Selenomethionine + Tetrahydropteroyltri-L-glutamate (R09365, EC 2.1.1.13). Catalysed by 5-methyltetrahydrofolate--homocysteine methyltransferase: PK28_00875.
- L-Selenomethionine <=> Selenomethionyl-tRNA(Met). ATP + L-Selenomethionine + tRNA(Met) <=> AMP + Diphosphate + Selenomethionyl-tRNA(Met) (R04773, EC 6.1.1.10). Catalysed by methionyl-tRNA synthetase: PK28_05440.
- GA2 <=> Lactosylceramide. GA2 + H2O <=> Lactosylceramide + N-Acetyl-D-galactosamine (R03492, EC 3.2.1.52). Catalysed by hexosaminidase: PK28_13780.
- cis-2-Chloro-4-carboxymethylenebut-2-en-1,4-olide <=> 2-Chloromaleylacetate. cis-2-Chloro-4-carboxymethylenebut-2-en-1,4-olide + H2O <=> 2-Chloromaleylacetate (R05511, EC 3.1.1.45). Catalysed by carboxymethylenebutenolidase: PK28_11500.
- L-Allothreonine <=> Glycine. L-Allothreonine <=> Glycine + Acetaldehyde (R06171, EC 4.1.2.48). Catalysed by threonine aldolase: PK28_12695.
- 4-Fluoromuconolactone <=> 2-Maleylacetate. 4-Fluoromuconolactone + H2O <=> 2-Maleylacetate + Hydrofluoric acid (R08121, EC 3.1.1.45). Catalysed by carboxymethylenebutenolidase: PK28_11500.
- Linamarin <=> Acetone cyanohydrin. Linamarin + H2O <=> Acetone cyanohydrin + beta-D-Glucose (R10040, EC 3.2.1.21). Catalysed by beta-glucosidase: PK28_04950; beta-glucosidase: PK28_00850.
- L-Allothreonine <=> L-2-Amino-3-oxobutanoic acid. L-Allothreonine + NADP+ <=> L-2-Amino-3-oxobutanoic acid + NADPH + H+ (R10851, EC 1.1.1.381). Catalysed by 3-hydroxy acid dehydrogenase / malonic semialdehyde reductase: PK28_09055.
- (S)-2-Aminobutanoate <=> 2-Oxobutanoate. (S)-2-Aminobutanoate + 2-Oxoglutarate <=> 2-Oxobutanoate + L-Glutamate (R10991, EC 2.6.1.42). Catalysed by branched-chain amino acid aminotransferase: PK28_10530, PK28_14065.
- H. pylori KDO2-lipid IVA <=> Stearoyl-KDO2-lipid IVA. Octadecanoyl-[acyl-carrier protein] + H. pylori KDO2-lipid IVA <=> Stearoyl-KDO2-lipid IVA + Acyl-carrier protein (R12193, EC 2.3.1.-). Catalysed by Kdo2-lipid IVA lauroyltransferase/acyltransferase: PK28_06120.
- Acyl-[acyl-carrier protein] <=> Acyl phosphate. Acyl-[acyl-carrier protein] + Orthophosphate <=> Acyl phosphate + Acyl-carrier protein (R12240, EC 2.3.1.274). Catalysed by phosphate acyltransferase: PK28_11290.
- Daidzin <=> Daidzein. Daidzin + H2O <=> Daidzein + beta-D-Glucose (R13051, EC 3.2.1.21). Catalysed by beta-glucosidase: PK28_04950; beta-glucosidase: PK28_00850.
- Acyl-[acyl-carrier protein] + Malonyl-[acyl-carrier protein] <=> 3-Oxoacyl-[acyl-carrier protein] + CO2 + Acyl-carrier protein (R02768, EC 2.3.1.179). Catalysed by 3-oxoacyl-[acyl-carrier-protein] synthase II: PK28_05570, PK28_12535.

[Other genes on the map]
- PK28_00310: hypothetical protein [K00406]
- PK28_14340: fatty acid desaturase [K00507; EC 1.14.19.1]
- PK28_03390: ATP synthase F0 subunit A [K02108]
- PK28_03400: ATP F0F1 synthase subunit B [K02109]
- PK28_03395: hypothetical protein [K02110]
- PK28_03410: ATP F0F1 synthase subunit alpha [K02111; EC 7.1.2.2, 7.2.2.1]
- PK28_05470: ATP synthase subunit beta [K02112; EC 7.1.2.2, 7.2.2.1]
- PK28_03405: ATP synthase F1 subunit delta [K02113]
- PK28_05475: ATP synthase subunit epsilon [K02114]
- PK28_03415: ATP F0F1 synthase subunit gamma [K02115]
- PK28_13840: cytochrome C oxidase [K02274; EC 7.1.1.9]
- PK28_13845: cytochrome C oxidase subunit II [K02275; EC 7.1.1.9]
- PK28_09570: cytochrome c oxidase subunit III [K02276; EC 7.1.1.9]
- PK28_13820: cytochrome oxidase subunit III [K02276; EC 7.1.1.9]
- PK28_13825: cytochrome oxidase subunit III [K02276; EC 7.1.1.9]
- PK28_09825: peptidoglycan transglycosylase [K03814; EC 2.4.99.28]
- PK28_04660: NADH dehydrogenase [K03885; EC 1.6.5.9]
- PK28_03370: transglycosylase [K05366; EC 2.4.99.28, 3.4.16.4]
- PK28_14395: transglycosylase [K05366; EC 2.4.99.28, 3.4.16.4]
- PK28_05260: glycosyl transferase [K05367; EC 2.4.99.28]
- PK28_04365: peptidoglycan glycosyltransferase [K05515; EC 3.4.16.4]
- PK28_13535: hypothetical protein [K07259; EC 3.4.16.4, 3.4.21.-]
- PK28_16545: hypothetical protein [K08906]
- PK28_01500: phytoene dehydrogenase [K10210; EC 1.14.99.44]
- PK28_00325: bifunctional cbb3-type cytochrome c oxidase subunit I/II [K15862; EC 7.1.1.9]

[Modules complete in this genome]
- Lysine biosynthesis, DAP aminotransferase pathway, aspartate => lysine (M00527)
- Cysteine biosynthesis, serine => cysteine (M00021)
- Tryptophan biosynthesis, chorismate => tryptophan (M00023)
- Tetrahydrofolate biosynthesis, GTP => THF (M00126)
- Histidine biosynthesis, PRPP => histidine (M00026)
- Adenine ribonucleotide biosynthesis, IMP => ADP,ATP (M00049)
- Guanine ribonucleotide biosynthesis, IMP => GDP,GTP (M00050)
- Pyrimidine ribonucleotide biosynthesis, UMP => UDP/UTP,CDP/CTP (M00052)
- Deoxyribonucleotide biosynthesis, ADP/GDP/CDP/UDP => dATP/dGTP/dCTP/dUTP (M00053)
- beta-Oxidation, acyl-CoA synthesis (M00086)
- CMP-KDO biosynthesis, ribulose-5P => CMP-KDO (M00063)
- ADP-LDmanHep biosynthesis, sedoheptulose-7P => ADP-LDmanHep (M00064)
- Citrate cycle, first carbon oxidation, oxaloacetate => 2-oxoglutarate (M00010)
- Citrate cycle, second carbon oxidation, 2-oxoglutarate => oxaloacetate (M00011)
- Glyoxylate cycle (M00012)
- Glycolysis, core module involving three-carbon compounds (M00002)
- Gluconeogenesis, oxaloacetate => fructose-6P (M00003)
- PRPP biosynthesis, ribose-5P => PRPP (M00005)
- Glycolysis (Embden-Meyerhof pathway), glucose => pyruvate (M00001)
- Pentose phosphate pathway, non-oxidative phase, fructose-6P => ribose-5P (M00007)
- Citrate cycle (TCA cycle, Krebs cycle) (M00009)
- Coenzyme A biosynthesis, pantothenate => CoA (M00120)
- Heme biosynthesis, plants and bacteria, glutamate => heme (M00121)
- Lycopene biosynthesis, geranylgeranyl-PP => lycopene (M00097)
- Cytochrome c oxidase, prokaryotes (M00155)
- Glycine cleavage system (M00621)
- Galactose degradation, Leloir pathway, galactose => alpha-D-glucose-1P (M00632)
- UDP-Gal biosynthesis, Gal => UDP-Gal (M00554)
- F-type ATPase, prokaryotes and chloroplasts (M00157)
- Phosphate acetyltransferase-acetate kinase pathway, acetyl-CoA => acetate (M00579)
- Fatty acid biosynthesis, elongation (M00083)
- Pyruvate oxidation, pyruvate => acetyl-CoA (M00307)
- Phosphatidylethanolamine (PE) biosynthesis, PA => PS => PE (M00093)
- Glycogen degradation, glycogen => glucose-6P (M00855)
- dTDP-L-Rha biosynthesis, Glc-1P => dTDP-L-Rha (M00793)
- Lipoic acid biosynthesis, plants and bacteria, octanoyl-ACP => dihydrolipoyl-E2/H (M00881)
- Proline degradation, proline => glutamate (M00970)
- Proline metabolism (M00972)
- GDP-L-Fuc biosynthesis, GDP-Man => GDP-L-Fuc (M01016)
- UDP-GalNAcA biosynthesis, UDP-GlcNAc => UDP-GalNAcA (M01036)
- UDP-GlcA/GalA biosynthesis, UDP-Glc => UDP-GlcA => UDP-GalA (M00999)
- Astaxanthin biosynthesis, beta-carotene => astaxanthin (M01044)
- UDP-Galf biosynthesis, UDP-Glc => UDP-Galf (M01004)
- dTDP-D-Fuc4NAc biosynthesis, Glc-1P => dTDP-D-Fuc4NAc (M01025)
- Zeaxanthin biosynthesis, lycopene => beta-carotene => zeaxanthin (M01045)
- GDP-Man biosynthesis, Fru-6P => GDP-Man (M01000)

[Related pathways]
- Glycolysis / Gluconeogenesis; Citrate cycle (TCA cycle); Pentose phosphate pathway; Pentose and glucuronate interconversions; Fructose and mannose metabolism; Galactose metabolism; Ascorbate and aldarate metabolism; Fatty acid biosynthesis; Fatty acid degradation; Ubiquinone and other terpenoid-quinone biosynthesis; Oxidative phosphorylation; Arginine biosynthesis; Purine metabolism; Pyrimidine metabolism; Alanine, aspartate and glutamate metabolism; Glycine, serine and threonine metabolism; Monobactam biosynthesis; Cysteine and methionine metabolism; Valine, leucine and isoleucine degradation; Valine, leucine and isoleucine biosynthesis; Lysine biosynthesis; Lysine degradation; Arginine and proline metabolism; Histidine metabolism; Tyrosine metabolism; Phenylalanine metabolism; Chlorocyclohexane and chlorobenzene degradation; Benzoate degradation; Fluorobenzoate degradation; Tryptophan metabolism; Phenylalanine, tyrosine and tryptophan biosynthesis; Novobiocin biosynthesis; beta-Alanine metabolism; Taurine and hypotaurine metabolism; Selenocompound metabolism; Cyanoamino acid metabolism; D-Amino acid metabolism; Glutathione metabolism; Starch and sucrose metabolism; Other glycan degradation; Amino sugar and nucleotide sugar metabolism; Streptomycin biosynthesis; Polyketide sugar unit biosynthesis; Acarbose and validamycin biosynthesis; Lipopolysaccharide biosynthesis; O-Antigen nucleotide sugar biosynthesis; O-Antigen repeat unit biosynthesis; Exopolysaccharide biosynthesis; Peptidoglycan biosynthesis; Teichoic acid biosynthesis; Glycerolipid metabolism; Inositol phosphate metabolism; Glycerophospholipid metabolism; alpha-Linolenic acid metabolism; Sphingolipid metabolism; Pyruvate metabolism; Toluene degradation; Aminobenzoate degradation; Glyoxylate and dicarboxylate metabolism; Nitrotoluene degradation; Propanoate metabolism; Styrene degradation; Butanoate metabolism; One carbon pool by folate; Methane metabolism; Carbon fixation by Calvin cycle; Other carbon fixation pathways; Thiamine metabolism; Riboflavin metabolism; Vitamin B6 metabolism; Nicotinate and nicotinamide metabolism; Pantothenate and CoA biosynthesis; Biotin metabolism; Lipoic acid metabolism; Folate biosynthesis; Porphyrin metabolism; Terpenoid backbone biosynthesis; Carotenoid biosynthesis; Pinene, camphor and geraniol degradation; Nitrogen metabolism; Sulfur metabolism; Degradation of flavonoids; Biosynthesis of various plant secondary metabolites; Biosynthesis of unsaturated fatty acids
